One subsystem of Faecimonas_sp017886705_corn_gapFilled_adapted (ParkinsonLab/Chicken_microbiome), a genome-scale metabolic model of an organism or community that the file does not name: 3 reactions and 1 gene.

1. 3-oxoadipate:NAD+ oxidoreductase, EC 1.3.1.32
   H+ + NADH + Maleylacetate → NAD + 3-Oxoadipate  (cytosol)
   Genes: k141_131_7979_9397
   KEGG R02988; MetaNetX MNXR107871

2. 3-oxoadipate:NADP+ oxidoreductase, EC 1.3.1.32
   H+ + NADPH + Maleylacetate → NADP + 3-Oxoadipate  (cytosol)
   Genes: k141_131_7979_9397
   KEGG R02989; MetaNetX MNXR107872

3. maleylacetate reductase, EC 1.3.1.32
   H+ + NADH + 5-Methylmaleylacetate → NAD + 2-Methyl-3-oxoadipate  (cytosol)
   Genes: k141_131_7979_9397

Subsystem: 1,4-dichlorobenzene degradation